Lipoic acid metabolism in Felis catus
Subsystem of Path2Models BMID000000142153, a genome-scale metabolic model of Felis catus. It holds 5 reactions and 3 genes.
The model assigns no subsystems; reactions are grouped by the KEGG pathway of their KEGG reaction, so a group may be only a fragment of its pathway. Arrows are two-way because the pipeline did not curate directions.

reaction | equation | compartment | EC | gene rule | PMID
MNXR60506_i: protein N6-(octanoyl)lysine:sulfur sulfurtransferase | 2 5'-deoxyadenosine + 2 L-methionine zwitterion + a [lipoyl-carrier protein] N6-lipoyl-L-lysine <=> 2 S-adenosyl-L-methionine + Protein N6-(octanoyl)lysine + 2 a sulfur acceptor | intracellular | 2.8.1.8 | LIAS | -
MNXR48828_i: octanoyl-[acp]:protein N6-octanoyltransferase | apoprotein + octanoyl-[acyl-carrier protein] <=> Protein N6-(octanoyl)lysine + holo-[acyl-carrier protein] | intracellular | 2.3.1.181 | LIPT2 | -
MNXR60508_i: lipoyl-[acp]:protein N6-lipoyltransferase | holo-[acyl-carrier protein] + a [lipoyl-carrier protein] N6-lipoyl-L-lysine <=> Lipoyl-[acp] + apoprotein | intracellular | 2.3.1.181 | LIPT2 | -
MNXR60507_i: octanoyl-[acp]:sulfur sulfurtransferase | 2 5'-deoxyadenosine + 2 L-methionine zwitterion + Lipoyl-[acp] <=> 2 S-adenosyl-L-methionine + 2 a sulfur acceptor + octanoyl-[acyl-carrier protein] | intracellular | 2.8.1.8 | LIAS | -
MNXR60509_i: R07771 | AMP + a [lipoyl-carrier protein] N6-lipoyl-L-lysine <=> lipoyl-AMP(1-) + apoprotein | intracellular | 2.7.7.63 | LIPT1 | -